One subsystem of P_copri_DSM18205 (cumbof/muODE), a genome-scale metabolic model of an organism or community that the file does not name: 7 reactions and 1 gene.

- Citrate ⇌ Isocitrate in the cytosol. citrate hydroxymutase (EC 4.2.1.3), encoded by NZ_GG662008_1_114.
- Isocitrate ⇌ H2O + cis-Aconitate in the cytosol. isocitrate hydro-lyase (cis-aconitate-forming) (EC 4.2.1.3), encoded by NZ_GG662008_1_114.
- Citrate ⇌ H2O + cis-Aconitate in the cytosol. citrate hydro-lyase (cis-aconitate-forming) (EC 4.2.1.3), encoded by NZ_GG662008_1_114.
- D-threo-Isocitric acid ⇌ H2O + cis-Aconitate in the cytosol. isocitrate hydro-lyase (cis-aconitate-forming) (EC 4.2.1.3), encoded by NZ_GG662008_1_114.
- D-erythro-Isocitric acid ⇌ H2O + cis-Aconitate in the cytosol. isocitrate hydro-lyase (cis-aconitate-forming) (EC 4.2.1.3), encoded by NZ_GG662008_1_114.
- Citrate ⇌ D-threo-Isocitric acid in the cytosol. citrate hydroxymutase (EC 4.2.1.3), encoded by NZ_GG662008_1_114.
- Citrate ⇌ D-erythro-Isocitric acid in the cytosol. citrate hydroxymutase (EC 4.2.1.3), encoded by NZ_GG662008_1_114.

Subsystem: TCA cycle VI (Helicobacter)